One subsystem of R_intestinalis_L182 (cumbof/muODE), a genome-scale metabolic model of an organism or community that the file does not name: 44 reactions and 5 genes.

- CoA + 3-Oxoadipyl-CoA -> Acetyl-CoA + Succinyl-CoA in the cytosol. Succinyl-CoA:acetyl-CoA C-acyltransferase (EC 2.3.1.16, 2.3.1.9), encoded by LR027880_1_613.
- 2 Acetyl-CoA <-> CoA + Acetoacetyl-CoA in the cytosol. Acetyl-CoA:acetyl-CoA C-acetyltransferase (EC 2.3.1.16, 2.3.1.9), encoded by LR027880_1_613.
- NAD + (S)-3-Hydroxybutyryl-CoA <-> H+ + NADH + Acetoacetyl-CoA in the cytosol. (S)-3-Hydroxybutanoyl-CoA:NAD+ oxidoreductase (EC 1.1.1.35), encoded by LR027880_1_614.
- Acetyl-CoA + Propionyl-CoA <-> CoA + 2-Methylacetoacetyl-CoA in the cytosol. acetyl-CoA:propanoyl-CoA 2-C-acetyltransferase (EC 2.3.1.16, 2.3.1.9), encoded by LR027880_1_613.
- Acetyl-CoA + Butyryl-CoA <-> CoA + 3-Oxohexanoyl-CoA in the cytosol. butanoyl-CoA:acetyl-CoA C-butanoyltransferase (EC 2.3.1.16, 2.3.1.9), encoded by LR027880_1_613.
- NAD + (S)-Hydroxyhexanoyl-CoA <-> H+ + NADH + 3-Oxohexanoyl-CoA in the cytosol. (S)-Hydroxyhexanoyl-CoA:NAD+ oxidoreductase (EC 1.1.1.35), encoded by LR027880_1_614.
- Acetyl-CoA + Octanoyl-CoA <-> CoA + 3-Oxodecanoyl-CoA in the cytosol. Octanoyl-CoA:acetyl-CoA C-acyltransferase (EC 2.3.1.16, 2.3.1.9), encoded by LR027880_1_613.
- NAD + (S)-Hydroxydecanoyl-CoA <-> H+ + NADH + 3-Oxodecanoyl-CoA in the cytosol. (S)-Hydroxydecanoyl-CoA:NAD+ oxidoreductase (EC 1.1.1.35), encoded by LR027880_1_614.
- Acetyl-CoA + Myristoyl-CoA <-> CoA + 3-Oxopalmitoyl-CoA in the cytosol. myristoyl-CoA:acetylCoA C-myristoyltransferase (EC 2.3.1.16, 2.3.1.9), encoded by LR027880_1_613.
- NAD + (S)-3-Hydroxyhexadecanoyl-CoA <-> H+ + NADH + 3-Oxopalmitoyl-CoA in the cytosol. (S)-3-Hydroxyhexadecanoyl-CoA:NAD+ oxidoreductase (EC 1.1.1.35), encoded by LR027880_1_614.
- Acetyl-CoA + Decanoyl-CoA <-> CoA + 3-Oxododecanoyl-CoA in the cytosol. Decanoyl-CoA:acetyl-CoA C-acyltransferase (EC 2.3.1.16, 2.3.1.9), encoded by LR027880_1_613.
- NAD + (S)-3-Hydroxydodecanoyl-CoA <-> H+ + NADH + 3-Oxododecanoyl-CoA in the cytosol. (S)-3-Hydroxydodecanoyl-CoA:NAD+ oxidoreductase (EC 1.1.1.35), encoded by LR027880_1_614.
- Acetyl-CoA + Hexanoyl-CoA <-> CoA + 3-Oxooctanoyl-CoA in the cytosol. Hexanoyl-CoA:acetyl-CoA C-acyltransferase (EC 2.3.1.16, 2.3.1.9), encoded by LR027880_1_613.
- NAD + (S)-Hydroxyoctanoyl-CoA <-> H+ + NADH + 3-Oxooctanoyl-CoA in the cytosol. (S)-Hydroxyoctanoyl-CoA:NAD+ oxidoreductase (EC 1.1.1.35), encoded by LR027880_1_614.
- CoA + Benzoyl acetyl-CoA <-> H+ + Acetyl-CoA + Benzoyl-CoA in the cytosol. rxn03796 (EC 2.3.1.16, 2.3.1.9), encoded by LR027880_1_613.
- Acetyl-CoA + Acyl-CoA <-> CoA + 3-Oxoacyl-CoA in the cytosol. Acyl-CoA:acetyl-CoA C-acyltransferase (EC 2.3.1.16, 2.3.1.9), encoded by LR027880_1_613.
- NAD + (S)-3-Hydroxyacyl-CoA <-> H+ + NADH + 3-Oxoacyl-CoA in the cytosol. (3S)-3-Hydroxyacyl-CoA:NAD+ oxidoreductase (EC 1.1.1.35), encoded by LR027880_1_614.
- Acetyl-CoA + Lauroyl-CoA <-> CoA + 3-Oxotetradecanoyl-CoA in the cytosol. Lauroyl-CoA:acetyl-CoA C-acyltransferase (EC 2.3.1.16, 2.3.1.9), encoded by LR027880_1_613.
- H+ + NADH + 3-Oxotetradecanoyl-CoA -> NAD + (S)-3-Hydroxytetradecanoyl-CoA in the cytosol. (S)-3-Hydroxytetradecanoyl-CoA:NAD+ oxidoreductase (EC 1.1.1.35), encoded by LR027880_1_614.
- Acetyl-CoA + OPC6-CoA <-> CoA + 3-Oxo-OPC8-CoA in the cytosol. rxn07681 (EC 2.3.1.16, 2.3.1.9), encoded by LR027880_1_613.
- NAD + 3-Hydroxy-OPC8-CoA <-> H+ + NADH + 3-Oxo-OPC8-CoA in the cytosol. rxn07680 (EC 1.1.1.35), encoded by LR027880_1_614.
- Acetyl-CoA + OPC4-CoA <-> CoA + 3-Oxo-OPC6-CoA in the cytosol. rxn07685 (EC 2.3.1.16, 2.3.1.9), encoded by LR027880_1_613.
- NAD + 3-Hydroxy-OPC6-CoA <-> H+ + NADH + 3-Oxo-OPC6-CoA in the cytosol. rxn07684 (EC 1.1.1.35), encoded by LR027880_1_614.
- Acetyl-CoA + (+)-7-Isojasmonic acid CoA <-> CoA + 3-Oxo-OPC4-CoA in the cytosol. rxn07689 (EC 2.3.1.16, 2.3.1.9), encoded by LR027880_1_613.
- NAD + 3-Hydroxy-OPC4-CoA <-> H+ + NADH + 3-Oxo-OPC4-CoA in the cytosol. rxn07688 (EC 1.1.1.35), encoded by LR027880_1_614.
- Acetyl-CoA + (4Z,7Z,10Z,13Z,16Z,19Z)-Docosahexaenoyl-CoA <-> CoA + (6Z,9Z,12Z,15Z,18Z,21Z)-3-Oxotetracosahexa-6,9,12,15,18,21-enoyl-CoA in the cytosol. rxn07727 (EC 2.3.1.16, 2.3.1.9), encoded by LR027880_1_613.
- Acetyl-CoA + (4Z,7Z,10Z,13Z,16Z)-Docosapentaenoyl-CoA <-> CoA + (6Z,9Z,12Z,15Z,18Z)-3-Oxotetracosapenta-6,9,12,15,18-enoyl-CoA in the cytosol. rxn07743 (EC 2.3.1.16, 2.3.1.9), encoded by LR027880_1_613.
- CoA + 7-Methyl-3-oxo-6-octenoyl-CoA <-> Acetyl-CoA + 5-Methylhex-4-enoyl-CoA in the cytosol. 7-methyl-3-oxo-6-octenoyl-CoA:acetyl-CoA C-acyltransferase (EC 2.3.1.16, 2.3.1.9), encoded by LR027880_1_613.
- CoA + 5-Methyl-3-oxo-4-hexenoyl-CoA <-> H+ + Acetyl-CoA + Dimethylacryloyl-CoA in the cytosol. 3-methylcrotonyl-CoA:acetyl-CoA C-acyltransferase (EC 2.3.1.16, 2.3.1.9), encoded by LR027880_1_613.
- H+ + FAD + Glutaryl-CoA -> CO2 + FADH2 + Crotonyl-CoA in the cytosol. Glutaryl-CoA:(acceptor) 2,3-oxidoreductase (decarboxylating) (EC 1.3.8.6), encoded by LR027880_1_615.
- (S)-3-Hydroxybutyryl-CoA <-> H2O + Crotonyl-CoA in the cytosol. (S)-3-Hydroxybutanoyl-CoA hydro-lyase (EC 4.2.1.55), encoded by LR027880_1_3159.
- (R)-3-Hydroxybutanoyl-CoA <-> H2O + Crotonyl-CoA in the cytosol. (3R)-3-Hydroxybutanoyl-CoA hydro-lyase (EC 4.2.1.55), encoded by LR027880_1_3159.
- H2O + H+ + Crotonyl-CoA <-> 3-Hydroxybutanoyl-CoA in the cytosol. rxn03874 (EC 4.2.1.55), encoded by LR027880_1_3159.
- Glutaconyl-1-CoA -> CO2 + Crotonyl-CoA in the cytosol. Glutaconyl-1-CoA carboxy-lyase (EC 1.3.8.6), encoded by LR027880_1_2070 or LR027880_1_615.
- NAD + 3alpha,7alpha,24-Trihydroxy-5beta-cholestanoyl-CoA <-> H+ + NADH + 3alpha,7alpha-Dihydroxy-5beta-24-oxocholestanoyl-CoA in the cytosol. 3alpha,7alpha,24-trihydroxy-5beta-cholestanoyl-CoA:NAD+ oxidoreductase (EC 1.1.1.35), encoded by LR027880_1_614.
- CoA + 3alpha,7alpha-Dihydroxy-5beta-24-oxocholestanoyl-CoA -> Propionyl-CoA + Chenodeoxyglycocholoyl-CoA in the cytosol. acetyl-CoA C-acyltransferase, putative / 3-ketoacyl-CoA thiolase, putative (EC 2.3.1.16, 2.3.1.9), encoded by LR027880_1_613.
- NAD + 3alpha,7alpha,12alpha,24-Tetrahydroxy-5beta-cholestanoyl-CoA <-> H+ + NADH + 3alpha,7alpha,12alpha-Trihydroxy-5beta-24-oxocholestanoyl-CoA in the cytosol. 3alpha,7alpha,12alpha,24-tetrahydroxy-5beta-cholestanoyl-CoA:NAD+ oxidoreductase (EC 1.1.1.35), encoded by LR027880_1_614.
- NAD + (24R,25R)-3alpha,7alpha,12alpha,24-Tetrahydroxy-5beta-cholestan-26- oyl-CoA <-> H+ + NADH + 3alpha,7alpha,12alpha-Trihydroxy-5beta-24-oxocholestanoyl-CoA in the cytosol. 3alpha,7alpha,12alpha,24-tetrahydroxy-5beta-cholestanoyl-CoA:NAD+ oxidoreductase (EC 1.1.1.35), encoded by LR027880_1_614.
- NAD + (Hydroxymethylphenyl)succinyl-CoA <-> H+ + NADH + Benzoylsuccinyl-CoA in the cytosol. (3S)-3-Hydroxyacyl-CoA:NAD+ oxidoreductase (EC 1.1.1.35), encoded by LR027880_1_614.
- H+ + NADH + 3-Oxoadipyl-CoA -> NAD + (3S)-3-Hydroxyadipyl-CoA in the cytosol. (S)-3-hydroxyacyl-CoA:NAD+ oxidoreductase (EC 1.1.1.35), encoded by LR027880_1_614.
- NAD + 3-Hydroxy-5-methylhex-4-enoyl-CoA <-> H+ + NADH + 5-Methyl-3-oxo-4-hexenoyl-CoA in the cytosol. 3-hydroxy-5-methylhex-4-enoyl-CoA:NAD+ oxidoreductase (EC 1.1.1.35), encoded by LR027880_1_614.
- NAD + (S)-3-Hydroxyoctadecanoyl-CoA -> H+ + NADH + 3-Oxostearoyl-CoA in the cytosol. 3-hydroxyacyl-CoA dehydrogenase (3-oxooctadecanoyl-CoA) (EC 1.1.1.35), encoded by LR027880_1_614.
- CoA + 3-Oxostearoyl-CoA -> H+ + Acetyl-CoA + Palmitoyl-CoA in the cytosol. 3-ketoacyl-CoA thiolase (EC 2.3.1.16, 2.3.1.9), encoded by LR027880_1_613.
- NAD + (2R)-3-hydroxy-2-methylpropanoate <-> H+ + NADH + (2S)-2-methyl-3-oxopropanoate in the cytosol. 3-Hydroxy-2-methylpropanoate:NAD+ oxidoreductase (EC 1.1.1.35), encoded by LR027880_1_614.

Genes: LR027880_1_613, LR027880_1_614, LR027880_1_615, LR027880_1_3159, LR027880_1_2070

Subsystem: glutaryl-CoA degradation